One subsystem of model_1 (rafaefarrukh/BSc_Thesis), a genome-scale metabolic model of an organism or community that the file does not name: 14 reactions and 19 genes.
The model file names no subsystems; reactions are grouped by the subsystem or pathway that their identifiers have in BiGG, VMH, KEGG or MetaCyc, so a group may be only a fragment of its pathway.

- 2-Amino-4-hydroxy-6-(erythro-1,2,3-trihydroxypropyl)dihydropteridine triphosphate + 3 H2O => Dihydroneopterin + 2 H+ + 3 Phosphate in the cytosol. Alkaline phosphatase  Dihydroneopterin (EC 3.1.3.1), encoded by BHNFPM_04404.
- Folate + H+ + NADPH => 7,8-Dihydrofolate + NADP+ in the cytosol. Folate reductase (EC 1.5.1.3), encoded by BHNFPM_02624.
- 5-Formyltetrahydrofolate + H+ => H2O + 5,10-Methenyltetrahydrofolate in the cytosol. Aminomethyltransferase (EC 2.1.2.10), encoded by BHNFPM_02920.
- H2O + 5,10-Methenyltetrahydrofolate <=> 10-Formyltetrahydrofolate + H+ in the cytosol. Methenyltetrahydrofolate cyclohydrolase (EC 1.5.1.15, 3.5.4.9), encoded by BHNFPM_02635 or BHNFPM_02849 or BHNFPM_04245.
- H2O + 5,10-Methenyltetrahydrofolate => 10-Formyltetrahydrofolate + H+ in the cytosol. Methenyltetrahydrofolate cyclohydrolase (EC 1.5.1.15, 3.5.4.9), encoded by BHNFPM_04245.
- 5,10-Methylenetetrahydrofolate + NADP+ <=> 5,10-Methenyltetrahydrofolate + NADPH in the cytosol. Methylenetetrahydrofolate dehydrogenase (NADP) (EC 1.5.1.5), encoded by BHNFPM_02849 or BHNFPM_04245.
- 5-Formyltetrahydrofolate + ATP => ADP + 5,10-Methenyltetrahydrofolate + Phosphate in the cytosol. 5 formethyltetrahydrofolate cyclo ligase (EC 6.3.3.2), encoded by BHNFPM_02920.
- ATP + Formate + 5,6,7,8-Tetrahydrofolate => 10-Formyltetrahydrofolate + ADP + Phosphate in the cytosol. Formate-tetrahydrofolate ligase (EC 6.3.4.3), encoded by BHNFPM_02635.
- Glycolaldehyde + H2O + NAD+ => Glycolate + 2 H+ + NADH in the cytosol. Glycolaldehyde dehydrogenase (EC 1.2.1.21), encoded by BHNFPM_00526 or BHNFPM_00609 or BHNFPM_01082 or BHNFPM_01180 or BHNFPM_03431.
- Glycine + NAD+ + 5,6,7,8-Tetrahydrofolate => CO2 + 5,10-Methylenetetrahydrofolate + NADH + Ammonium in the cytosol. Glycine Cleavage System (EC 1.4.4.2, 1.8.1.4, 2.1.2.10), encoded by BHNFPM_00322 or BHNFPM_02875 or (BHNFPM_00322 and BHNFPM_02877 and BHNFPM_03304).
- 5,10-Methylenetetrahydrofolate + NAD+ => 5,10-Methenyltetrahydrofolate + NADH in the cytosol. Methylenetetrahydrofolate dehydrogenase  NAD (EC 1.5.1.15), encoded by BHNFPM_00951.
- 2 H+ + 5,10-Methylenetetrahydrofolate + NADPH => 5-Methyltetrahydrofolate + NADP+ in the cytosol. 5 10 methylenetetrahydrofolatereductase  NADPH (EC 1.5.1.20), encoded by BHNFPM_02190.
- 2 Amino 4 hydroxy 6 hydroxymethyl 7 8 dihydropteridine + ATP => 2 Amino 4 hydroxy 6 hydroxymethyl 7 8 dihydropteridine diphosphate + AMP + H+ in the cytosol. 2-amino-4-hydroxy-6-hydroxymethyldihydropteridine diphosphokinase, encoded by BHNFPM_00107.
- 2 Amino 4 hydroxy 6 hydroxymethyl 7 8 dihydropteridine diphosphate + 4-Aminobenzoate => Dihydropteroate + Diphosphate in the cytosol. Dihydropteroate synthase (EC 2.5.1.15), encoded by BHNFPM_00105.

Subsystem: Folate Metabolism